One subsystem of C_acetobutylicum (DriesClose/Validation-PaRMMoSaHN), a genome-scale metabolic model of an organism or community that the file does not name: 39 reactions and 3 genes.

1. Butanoate:CoA ligase (AMP-forming), EC 6.2.1.3
   ATP + CoA + Butyrate => PPi + H+ + AMP + Butyryl-CoA  (cytosol)

2. Palmitate:CoA ligase (AMP-forming), EC 6.2.1.3
   ATP + CoA + Palmitate => PPi + H+ + AMP + Palmitoyl-CoA  (cytosol)

3. FACOAL140(ISO), EC 6.2.1.3
   ATP + CoA + fa1 => PPi + AMP + fa1coa  (cytosol)

4. FACOAL150(anteiso), EC 6.2.1.3
   ATP + CoA + fa4 => PPi + AMP + fa4coa  (cytosol)

5. FACOAL150(ISO), EC 6.2.1.3
   ATP + CoA + fa3 => PPi + AMP + fa3coa  (cytosol)

6. FACOAL160(ISO), EC 6.2.1.3
   ATP + CoA + fa6 => PPi + AMP + fa6coa  (cytosol)

7. FACOAL170(anteiso), EC 6.2.1.3
   ATP + CoA + fa12 => PPi + AMP + fa12coa  (cytosol)

8. FACOAL170(ISO), EC 6.2.1.3
   ATP + CoA + fa11 => PPi + AMP + fa11coa  (cytosol)

9. Dodecanoyl-[acyl-carrier-protein] hydrolase, EC 3.1.2.21
   H2O + Dodecanoyl-ACP => H+ + ACP + ddca  (cytosol)
   Genes: BCPNCO_05400 or BCPNCO_11485 or BCPNCO_18680

10. acyl-coenzyme A ligase, EC 6.2.1.3
   ATP + CoA + ddca => PPi + H+ + AMP + Lauroyl-CoA  (cytosol)

11. fatty-acyl-ACP hydrolase, EC 3.1.2.14
   H2O + Decanoyl-ACP => H+ + ACP + Decanoate  (cytosol)

12. fatty-acid--CoA ligase (decanoate), peroxisomal, EC 6.2.1.3
   ATP + CoA + Decanoate => PPi + H+ + AMP + Decanoyl-CoA  (cytosol)

13. fatty-acyl-ACP hydrolase, EC 3.1.2.14
   H2O + Myristoyl-ACP => H+ + ACP + Myristic acid  (cytosol)

14. acyl-coenzyme A ligase, EC 6.2.1.3
   ATP + CoA + Myristic acid => PPi + H+ + AMP + Myristoyl-CoA  (cytosol)

15. fatty-acyl-ACP hydrolase, EC 3.1.2.14
   H2O + Octanoyl-ACP => H+ + ACP + octanoate  (cytosol)

16. octanoyl-CoA ligase, EC 6.2.1.3
   ATP + CoA + octanoate => PPi + H+ + AMP + Octanoyl-CoA  (cytosol)

17. fatty-acid-CoA ligase (decanoate transport via vectoral Co-A coupling), EC 6.2.1.3
   ATP [cytosol] + CoA [cytosol] + H+ [extracellular space] + Decanoate [extracellular space] => PPi [cytosol] + 2 H+ [cytosol] + AMP [cytosol] + Decanoyl-CoA [cytosol]

18. fatty-acid-CoA ligase (dodecanoate transport via vectoral Co-A coupling), EC 6.2.1.3
   ATP [cytosol] + CoA [cytosol] + H+ [extracellular space] + ddca [extracellular space] => PPi [cytosol] + 2 H+ [cytosol] + AMP [cytosol] + Lauroyl-CoA [cytosol]

19. fatty-acid-CoA ligase (tetradecanoate transport via vectoral Co-A coupling), EC 6.2.1.3
   ATP [cytosol] + CoA [cytosol] + H+ [extracellular space] + Myristic acid [extracellular space] => PPi [cytosol] + 2 H+ [cytosol] + AMP [cytosol] + Myristoyl-CoA [cytosol]

20. fatty-acid-CoA ligase (tetradecenoate transport via vectoral Co-A coupling), EC 6.2.1.3
   ATP [cytosol] + CoA [cytosol] + H+ [extracellular space] + tetradecenoate [extracellular space] => PPi [cytosol] + H+ [cytosol] + AMP [cytosol] + Tetradecenoyl-CoA [cytosol]

21. fatty-acid-CoA ligase (hexadecanoate transport via vectoral Co-A coupling), EC 6.2.1.3
   ATP [cytosol] + CoA [cytosol] + H+ [extracellular space] + Palmitate [extracellular space] => PPi [cytosol] + 2 H+ [cytosol] + AMP [cytosol] + Palmitoyl-CoA [cytosol]

22. fatty-acid-CoA ligase (hexadecenoate transport via vectoral Co-A coupling), EC 6.2.1.3
   ATP [cytosol] + CoA [cytosol] + H+ [extracellular space] + hexadecenoate [extracellular space] => PPi [cytosol] + H+ [cytosol] + AMP [cytosol] + Hexadecenoyl-CoA [cytosol]

23. fatty-acid-CoA ligase (octadecanoate transport via vectoral Co-A coupling), EC 6.2.1.3
   ATP [cytosol] + CoA [cytosol] + H+ [extracellular space] + ocdca [extracellular space] => PPi [cytosol] + 2 H+ [cytosol] + AMP [cytosol] + strcoa [cytosol]

24. fatty-acid-CoA ligase (octadecenoate transport via vectoral Co-A coupling), EC 6.2.1.3
   ATP [cytosol] + CoA [cytosol] + H+ [extracellular space] + octadecenoate [extracellular space] => PPi [cytosol] + H+ [cytosol] + AMP [cytosol] + Octadecenoyl-CoA [cytosol]

25. fatty-acid-CoA ligase (hexanoate transport via vectoral Co-A coupling), EC 6.2.1.3
   ATP [cytosol] + CoA [cytosol] + H+ [extracellular space] + Hexanoate [extracellular space] => PPi [cytosol] + 2 H+ [cytosol] + AMP [cytosol] + Hexanoyl-CoA [cytosol]

26. fatty-acid-CoA ligase (octanoate transport via vectoral Co-A coupling), EC 6.2.1.3
   ATP [cytosol] + CoA [cytosol] + H+ [extracellular space] + octanoate [extracellular space] => PPi [cytosol] + 2 H+ [cytosol] + AMP [cytosol] + Octanoyl-CoA [cytosol]

27. fatty-acid--CoA ligase (octadecynoate), EC 6.2.1.3
   ATP + CoA + octadecynoate => PPi + AMP + Octadecynoyl-CoA  (cytosol)

28. fatty-acyl-ACP hydrolase, EC 3.1.2.14
   H2O + Octadecanoyl-ACP => H+ + ACP + ocdca  (cytosol)

29. acyl-coenzyme A ligase, EC 6.2.1.3
   ATP + CoA + ocdca => PPi + H+ + AMP + strcoa  (cytosol)

30. fatty-acid--CoA ligase (Iso-C16:1), EC 6.2.1.3
   ATP + CoA + Fatty acid (Iso-C16:1) <=> PPi + H+ + AMP + Iso-C16:1 CoA  (cytosol)

31. fatty-acid--CoA ligase (anteiso-C17:1), EC 6.2.1.3
   ATP + CoA + Fatty acid (Anteiso-C17:1) <=> PPi + H+ + AMP + Anteiso-C17:1 CoA  (cytosol)

32. fatty-acid--CoA ligase (Iso-C17:1), EC 6.2.1.3
   ATP + CoA + Fatty acid (Iso-C17:1) <=> PPi + H+ + AMP + Iso-C17:1 CoA  (cytosol)

33. fatty-acid--CoA ligase (Iso-C14:0), EC 6.2.1.3
   ATP + CoA + fa1 => PPi + AMP + Iso-C14:0 CoA  (cytosol)

34. fatty-acid--CoA ligase (anteiso-C15:0), EC 6.2.1.3
   ATP + CoA + fa4 => PPi + AMP + Anteiso-C15:0 CoA  (cytosol)

35. fatty-acid--CoA ligase (Iso-C15:0), EC 6.2.1.3
   ATP + CoA + fa3 => PPi + AMP + Iso-C15:0 CoA  (cytosol)

36. fatty-acid--CoA ligase (Iso-C16:0), EC 6.2.1.3
   ATP + CoA + fa6 => PPi + AMP + Iso-C16:0 CoA  (cytosol)

37. fatty-acid--CoA ligase (Iso-C17:0), EC 6.2.1.3
   ATP + CoA + fa11 => PPi + AMP + Iso-C17:0 CoA  (cytosol)

38. acyl coa transferase (c18:1(c9)), EC 6.2.1.3
   ATP + CoA + Oleate => PPi + H+ + AMP + cis-octadec-9-enoyl-coa  (cytosol)

39. RXN-9548, EC 3.1.2.14
   H2O + Stearoyl-[acyl-carrier protein] => H+ + ACP + ocdca  (cytosol)

Genes: BCPNCO_05400, BCPNCO_11485, BCPNCO_18680

Subsystem: oleate biosynthesis I (plants)